MQL6-NADH-OXIDO in Phycisphaera mikurensis
Subsystem of Phycisphaera-mikurensis (paromita98/RECONSTRUCTION-OF-GENOME-SCALE-METABOLIC-MODEL), a genome-scale metabolic model of Phycisphaera mikurensis. It holds 10 reactions.

1. quinone reductase, EC 1.6.5.2
   H+ + NADH + Menaquinone 7 → NAD + mql7  (cytosol)

2. NADH:quinone oxidoreductase, EC 1.6.5.2
   H+ + NADH + Chinone → NAD + Quinol  (cytosol)

3. quinone reductase, EC 1.6.5.2
   H+ + NADH + 2-Demethylmenaquinone 8 → NAD + 2-Demethylmenaquinol 8  (cytosol)

4. quinone reductase, EC 1.6.5.2
   H+ + NADPH + Ubiquinone-8 → NADP + Ubiquinol-8  (cytosol)

5. quinone reductase, EC 1.6.5.2
   H+ + NADPH + 2-Demethylmenaquinone 8 → NADP + 2-Demethylmenaquinol 8  (cytosol)

6. quinone reductase, EC 1.6.5.2
   H+ + NADPH + Menaquinone6 → NADP + Menaquinol6  (cytosol)

7. quinone reductase, EC 1.6.5.2
   H+ + NADPH + 2-demethylmenaquinone-6 → NADP + 2-[(2E,6E,10E,14E,18E)-3,7,11,15,19,23-hexamethyltetracosa-2,6,10,14,18,22-hexaen-1-yl]naphthalene-1,4-diol  (cytosol)

8. quinone reductase, EC 1.6.5.2
   H+ + NADH + 2-demethylmenaquinone-6 → NAD + 2-[(2E,6E,10E,14E,18E)-3,7,11,15,19,23-hexamethyltetracosa-2,6,10,14,18,22-hexaen-1-yl]naphthalene-1,4-diol  (cytosol)

9. quinone reductase, EC 1.6.5.2
   H+ + NADH + Menaquinone6 → NAD + Menaquinol6  (cytosol)

10. quinone reductase, EC 1.6.5.2
   H+ + NADH + Ubiquinone-8 → NAD + Ubiquinol-8  (cytosol)